One subsystem of Path2Models BMID000000141078, a genome-scale metabolic model of Sanguibacter keddieii (strain ATCC 51767 / DSM 10542 / NCFB 3025 / ST-74): 45 reactions and 80 genes.
The model assigns no subsystems; reactions are grouped by the KEGG pathway of their KEGG reaction, so a group may be only a fragment of its pathway. Arrows are two-way because the pipeline did not curate directions.

- D-fructofuranose 1,6-bisphosphate(4-) <-> D-glyceraldehyde 3-phosphate + glycerone phosphate in the intracellular. D-fructose-1,6-bisphosphate D-glyceraldehyde-3-phosphate-lyase (glycerone-phosphate-forming) (EC 4.1.2.13), encoded by Sked_01940 or Sked_02960 or Sked_35240 or MetaCyc_GHD3_193_MONOMER or MetaCyc_GHD3_295_MONOMER or MetaCyc_GHD3_3518_MONOMER.
- H(+) + NADH(2-) + 3-phosphonato-D-glyceroyl phosphate(4-) <-> D-glyceraldehyde 3-phosphate + NAD(+) + phosphate in the intracellular. D-glyceraldehyde-3-phosphate:NAD+ oxidoreductase (phosphorylating) (EC 1.2.1.12, 1.2.1.13, 1.2.1.59), encoded by Sked_20030 or MetaCyc_GHD3_1999_MONOMER.
- glycerone phosphate <-> D-glyceraldehyde 3-phosphate in the intracellular. D-glyceraldehyde-3-phosphate aldose-ketose-isomerase (EC 5.3.1.1), encoded by Sked_20010 or MetaCyc_GHD3_1997_MONOMER.
- H(+) + 3-phosphonato-D-glyceroyl phosphate(4-) + NADPH <-> NADP(+) + D-glyceraldehyde 3-phosphate + phosphate in the intracellular. D-glyceraldehyde-3-phosphate:NADP+ oxidoreductase (phosphorylating) (EC 1.2.1.13, 1.2.1.59), encoded by Sked_20030.
- H2O + NADP(+) + acetaldehyde <-> 2 H(+) + acetate + NADPH in the intracellular. Acetaldehyde:NADP+ oxidoreductase (EC 1.2.1.3, 1.2.1.4, 1.2.1.5), encoded by Sked_13410.
- H2O + acetaldehyde + NAD(+) <-> 2 H(+) + NADH(2-) + acetate in the intracellular. Acetaldehyde:NAD+ oxidoreductase (EC 1.17.1.4, 1.2.1.18, 1.2.1.19, 1.2.1.21, 1.2.1.22, 1.2.1.24, 1.2.1.28, 1.2.1.3, 1.2.1.31, 1.2.1.32, 1.2.1.36, 1.2.1.39, 1.2.1.41, 1.2.1.46, 1.2.1.47, 1.2.1.48, 1.2.1.5, 1.2.1.69, 1.2.1.8, 1.5.1.12), encoded by Sked_13410 or MetaCyc_GHD3_2851_MONOMER or MetaCyc_GHD3_3341_MONOMER.
- diphosphate(3-) + AMP + acetyl-CoA(4-) <-> CoA + acetate + ATP in the intracellular. Acetate:CoA ligase (AMP-forming) (EC 6.2.1.1), encoded by Sked_19340 or Sked_33450 or MetaCyc_GHD3_1930_MONOMER or MetaCyc_GHD3_3339_MONOMER.
- CoA + acetate + ATP <-> acetyl-CoA(4-) + ADP + phosphate in the intracellular. Acetate:CoA ligase (ADP-forming) (EC 6.2.1.13), encoded by Sked_19340 or Sked_33450.
- dihydrolipoylprotein + acetyl-CoA(4-) <-> CoA + [Dihydrolipoyllysine-residue acetyltransferase] S-acetyldihydrolipoyllysine in the intracellular. acetyl-CoA:enzyme N6-(dihydrolipoyl)lysine S-acetyltransferase (EC 2.3.1.12), encoded by Sked_18850 or Sked_35850 or Sked_14140 or Sked_15470 or Sked_18830 or Sked_18840 or Sked_25570 or Sked_35860 or Sked_35870 or Sked_37510.
- H(+) + [Dihydrolipoyllysine-residue acetyltransferase] S-acetyldihydrolipoyllysine + Thiamine diphosphate <-> 2-Hydroxyethyl-ThPP + Enzyme N6-(lipoyl)lysine in the intracellular. R03270 (EC 1.2.4.1), encoded by Sked_14140 or Sked_18830 or Sked_18840 or Sked_35860 or Sked_35870 or Sked_15470 or Sked_18850 or Sked_25570 or Sked_35850 or Sked_37510.
- H(+) + H(+) + pyruvate + Thiamine diphosphate <-> CO(2) + 2-Hydroxyethyl-ThPP in the intracellular. pyruvate:thiamin diphosphate acetaldehydetransferase (decarboxylating) (EC 1.2.4.1, 2.2.1.6, 4.1.1.1), encoded by Sked_14140 or Sked_18830 or Sked_18840 or Sked_35860 or Sked_35870 or Sked_10680 or Sked_10690 or Sked_15470 or Sked_18850 or Sked_25570 or Sked_35850 or Sked_37510 or MetaCyc_GHD3_140_MONOMER or MetaCyc_GHD3_1879_MONOMER or MetaCyc_GHD3_2552_MONOMER or MetaCyc_GHD3_3580_MONOMER or MetaCyc_GHD3_3581_MONOMER or MetaCyc_GHD3_3745_MONOMER or MetaCyc_GHD3_1411_MONOMER or MetaCyc_GHD3_1880_MONOMER.
- H(+) + oxaloacetate + GTP <-> CO(2) + GDP(2-) + phosphoenolpyruvate in the intracellular. GTP:oxaloacetate carboxy-lyase (adding GTP;phosphoenolpyruvate-forming) (EC 4.1.1.32), encoded by Sked_06760 or Sked_30020 or MetaCyc_GHD3_2997_MONOMER or MetaCyc_GHD3_674_MONOMER.
- H(+) + CO(2) + phosphoenolpyruvate + IDP <-> ITP(3-) + oxaloacetate in the intracellular. ITP:oxaloacetate carboxy-lyase (adding ITP; phosphoenolpyruvate-forming) (EC 4.1.1.32, 4.1.1.49), encoded by Sked_06760 or Sked_30020.
- CO(2) + ADP + phosphoenolpyruvate <-> ATP + oxaloacetate in the intracellular. ATP:oxaloacetate carboxy-lyase (transphosphorylating;phosphoenolpyruvate-forming) (EC 4.1.1.49), encoded by Sked_06760 or Sked_30020 or MetaCyc_GHD3_2997_MONOMER.
- H(+) + CO(2) + reduced ferredoxin + acetyl-CoA(4-) <-> CoA + oxidized ferredoxin + pyruvate in the intracellular. pyruvate:ferredoxin 2-oxidoreductase (CoA-acetylating) (EC 1.2.7.-, 1.2.7.1), encoded by Sked_14140 or Sked_15470 or Sked_16330 or Sked_18830 or Sked_18840 or Sked_18850 or Sked_25570 or Sked_35850 or Sked_35860 or Sked_35870 or Sked_37510.
- H(+) + NADH(2-) + pyruvate <-> (S)-lactate + NAD(+) in the intracellular. (S)-Lactate:NAD+ oxidoreductase (EC 1.1.1.27), encoded by Sked_23050 or MetaCyc_GHD3_2301_MONOMER.
- H(+) + NADH(2-) + acetaldehyde <-> ethanol + NAD(+) in the intracellular. ethanol:NAD+ oxidoreductase (EC 1.1.1.1, 1.1.1.6, 1.1.1.71, 1.1.1.78), encoded by Sked_00450 or Sked_09620 or MetaCyc_GHD3_580_MONOMER.
- H(+) + NADPH + acetaldehyde <-> ethanol + NADP(+) in the intracellular. Ethanol:NADP+ oxidoreductase (EC 1.1.1.1, 1.1.1.184, 1.1.1.191, 1.1.1.2, 1.1.1.21, 1.1.1.215, 1.1.1.263, 1.1.1.265, 1.1.1.283, 1.1.1.71, 1.1.1.72, 1.1.1.79, 1.1.1.91), encoded by Sked_00450 or Sked_09620.
- 2 H(+) + 2 ferrocytochrome c + acetaldehyde <-> 2 ferricytochrome c + ethanol in the intracellular. ethanol:cytochrome c oxidoreductase (EC 1.1.2.8), encoded by Sked_00450 or Sked_09620.
- 2 H(+) + 2 a reduced cytochrome cL + acetaldehyde <-> ethanol + 2 Cytochrome cL in the intracellular. ethanol:cytochrome c oxidoreductase (EC 1.1.2.7), encoded by Sked_00450 or Sked_09620.
- H(+) + NADH(2-) + Enzyme N6-(lipoyl)lysine <-> dihydrolipoylprotein + NAD(+) in the intracellular. enzyme N6-(dihydrolipoyl)lysine:NAD+ oxidoreductase (EC 1.8.1.4), encoded by Sked_15470 or Sked_25570 or Sked_37510 or Sked_09540 or Sked_15460 or Sked_14140 or Sked_18830 or Sked_18840 or Sked_18850 or Sked_35850 or Sked_35860 or Sked_35870.
- pyruvate + ATP <-> H(+) + ADP + phosphoenolpyruvate in the intracellular. ATP:pyruvate 2-O-phosphotransferase (EC 2.7.1.40), encoded by Sked_20690 or Sked_23840 or MetaCyc_GHD3_2065_MONOMER.
- H2O + phosphoenolpyruvate <-> 2-phospho-D-glycerate in the intracellular. 2-phospho-D-glycerate hydro-lyase (phosphoenolpyruvate-forming) (EC 4.2.1.11), encoded by Sked_07850 or MetaCyc_GHD3_783_MONOMER.
- 3-phospho-D-glycerate <-> 2-phospho-D-glycerate in the intracellular. 2-Phospho-D-glycerate 2,3-phosphomutase (EC 5.4.2.1, 5.4.2.4), encoded by Sked_11490 or Sked_14960 or Sked_31910 or Sked_35690 or MetaCyc_GHD3_3185_MONOMER.
- H(+) + D-fructofuranose 1,6-bisphosphate(4-) + ADP <-> ATP + beta-D-fructofuranose 6-phosphate(2-) in the intracellular. ATP:D-fructose-6-phosphate 1-phosphotransferase (EC 2.7.1.11), encoded by Sked_20200 or Sked_02970 or MetaCyc_GHD3_2016_MONOMER.
- beta-D-fructofuranose 6-phosphate(2-) <-> alpha-D-glucose 6-phosphate(2-) in the intracellular. alpha-D-Glucose 6-phosphate ketol-isomerase (EC 5.3.1.9), encoded by Sked_05060 or MetaCyc_GHD3_504_MONOMER.
- 2 H(+) + alpha-D-glucose 6-phosphate(2-) + Protein histidine <-> D-glucopyranose + Protein N(pi)-phospho-L-histidine in the intracellular. Protein-N(pai)-phosphohistidine:sugar N(pai)-phosphotransferase (EC 2.7.1.69), encoded by Sked_24610.
- 2 H(+) + arbutin 6-phosphate + Protein histidine <-> hydroquinone O-beta-D-glucopyranoside + Protein N(pi)-phospho-L-histidine in the intracellular. Protein-N(pai)-phosphohistidine:sugar N(pai)-phosphotransferase (EC 2.7.1.69), encoded by Sked_24610.
- 2 H(+) + salicin-6-phosphate + Protein histidine <-> salicin + Protein N(pi)-phospho-L-histidine in the intracellular. Protein-N(pai)-phosphohistidine:sugar N(pai)-phosphotransferase (EC 2.7.1.69), encoded by Sked_24610.
- alpha-D-glucose 6-phosphate(2-) <-> alpha-D-glucose 1-phosphate(2-) in the intracellular. alpha-D-Glucose 1-phosphate 1,6-phosphomutase (EC 5.4.2.10, 5.4.2.2, 5.4.2.5, 5.4.2.6, 5.4.2.8), encoded by Sked_01520 or MetaCyc_GHD3_151_MONOMER.
- alpha-D-glucose 6-phosphate(2-) <-> beta-D-glucose 6-phosphate(2-) in the intracellular. alpha-D-Glucose 6-phosphate ketol-isomerase (EC 5.1.3.15, 5.3.1.9), encoded by Sked_05060 or Sked_22010.
- beta-D-fructofuranose 6-phosphate(2-) <-> beta-D-glucose 6-phosphate(2-) in the intracellular. D-glucose-6-phosphate aldose-ketose-isomerase (EC 5.3.1.9), encoded by Sked_05060 or MetaCyc_GHD3_504_MONOMER.
- H(+) + beta-D-glucose 6-phosphate(2-) + ADP <-> beta-D-glucose + ATP in the intracellular. ATP:beta-D-glucose 6-phosphotransferase (EC 2.7.1.1, 2.7.1.2), encoded by Sked_00680 or Sked_01960 or Sked_15770 or Sked_02970 or Sked_15220 or Sked_29410 or MetaCyc_GHD3_1574_MONOMER.
- beta-D-glucose + an oligophosphate <-> an oligophosphate + beta-D-glucose 6-phosphate(2-) in the intracellular. Polyphosphate:D-glucose 6-phosphotransferase (EC 2.7.1.63), encoded by Sked_15220 or Sked_29410 or Sked_00680 or Sked_01960 or Sked_02970 or Sked_15770.
- an oligophosphate + alpha-D-glucose <-> an oligophosphate + alpha-D-glucose 6-phosphate(2-) in the intracellular. Polyphosphate:D-glucose 6-phosphotransferase (EC 2.7.1.63), encoded by Sked_15220 or Sked_29410 or Sked_00680 or Sked_01960 or Sked_02970 or Sked_15770.
- H(+) + alpha-D-glucose 6-phosphate(2-) + ADP <-> ATP + alpha-D-glucose in the intracellular. ATP:alpha-D-glucose 6-phosphotransferase (EC 2.7.1.1, 2.7.1.2), encoded by Sked_00680 or Sked_01960 or Sked_15770 or Sked_02970 or Sked_15220 or Sked_29410.
- H(+) + AMP + alpha-D-glucose 6-phosphate(2-) <-> ADP + alpha-D-glucose in the intracellular. ADP:D-glucose 6-phosphotransferase (EC 2.7.1.147), encoded by Sked_02970 or Sked_00680 or Sked_01960 or Sked_15220 or Sked_15770 or Sked_29410.
- H2O + alpha-D-glucose 6-phosphate(2-) <-> phosphate + alpha-D-glucose in the intracellular. alpha-D-Glucose 6-phosphate phosphohydrolase (EC 3.1.3.9), encoded by Sked_00680 or Sked_01960 or Sked_02970 or Sked_15220 or Sked_15770 or Sked_29410.
- beta-D-glucose <-> alpha-D-glucose in the intracellular. D-glucose 1-epimerase (EC 5.1.3.3), no gene assigned.
- H(+) + AMP + beta-D-glucose 6-phosphate(2-) <-> beta-D-glucose + ADP in the intracellular. ADP:D-glucose 6-phosphotransferase (EC 2.7.1.147), encoded by Sked_02970 or Sked_00680 or Sked_01960 or Sked_15220 or Sked_15770 or Sked_29410.
- H2O + salicin-6-phosphate <-> salicyl alcohol + beta-D-glucose 6-phosphate(2-) in the intracellular. Salicin 6-phosphate glucohydrolase (EC 3.2.1.86), encoded by MetaCyc_GHD3_184_MONOMER or MetaCyc_GHD3_269_MONOMER or MetaCyc_GHD3_305_MONOMER.
- H2O + arbutin 6-phosphate <-> hydroquinone + beta-D-glucose 6-phosphate(2-) in the intracellular. Arbutin 6-phosphate glucohydrolase (EC 3.2.1.86), encoded by MetaCyc_GHD3_184_MONOMER or MetaCyc_GHD3_269_MONOMER or MetaCyc_GHD3_305_MONOMER.
- H(+) + AMP + D-fructofuranose 1,6-bisphosphate(4-) <-> ADP + beta-D-fructofuranose 6-phosphate(2-) in the intracellular. ADP:D-fructose-6-phosphate 1-phosphotransferase (EC 2.7.1.146), encoded by Sked_02970 or Sked_20200.
- H2O + D-fructofuranose 1,6-bisphosphate(4-) <-> beta-D-fructofuranose 6-phosphate(2-) + phosphate in the intracellular. D-Fructose-1,6-bisphosphate 1-phosphohydrolase (EC 3.1.3.11), encoded by Sked_02970 or Sked_20200 or MetaCyc_GHD3_1606_MONOMER.
- 3-phosphonato-D-glyceroyl phosphate(4-) + ADP <-> 3-phospho-D-glycerate + ATP in the intracellular. ATP:3-phospho-D-glycerate 1-phosphotransferase (EC 2.7.2.3), encoded by Sked_20020 or MetaCyc_GHD3_1998_MONOMER.

Genes: Sked_01940, Sked_02960, Sked_35240, MetaCyc_GHD3_193_MONOMER, MetaCyc_GHD3_295_MONOMER, MetaCyc_GHD3_3518_MONOMER, Sked_13410, MetaCyc_GHD3_2851_MONOMER, MetaCyc_GHD3_3341_MONOMER, Sked_00450, Sked_09620, MetaCyc_GHD3_580_MONOMER, Sked_14140, Sked_18830, Sked_18840, Sked_35860, Sked_35870, Sked_10680, Sked_10690, Sked_15470, Sked_18850, Sked_25570, Sked_35850, Sked_37510, MetaCyc_GHD3_140_MONOMER, MetaCyc_GHD3_1879_MONOMER, MetaCyc_GHD3_2552_MONOMER, MetaCyc_GHD3_3580_MONOMER, MetaCyc_GHD3_3581_MONOMER, MetaCyc_GHD3_3745_MONOMER, MetaCyc_GHD3_1411_MONOMER, MetaCyc_GHD3_1880_MONOMER, Sked_23050, MetaCyc_GHD3_2301_MONOMER, Sked_20690, Sked_23840, MetaCyc_GHD3_2065_MONOMER, Sked_07850, MetaCyc_GHD3_783_MONOMER, Sked_11490, Sked_14960, Sked_31910, Sked_35690, MetaCyc_GHD3_3185_MONOMER, Sked_20030, MetaCyc_GHD3_1999_MONOMER, Sked_20010, MetaCyc_GHD3_1997_MONOMER, Sked_20200, Sked_02970, MetaCyc_GHD3_2016_MONOMER, Sked_24610, Sked_05060, MetaCyc_GHD3_504_MONOMER, Sked_01520, MetaCyc_GHD3_151_MONOMER, Sked_00680, Sked_01960, Sked_15770, Sked_15220, Sked_29410, MetaCyc_GHD3_1574_MONOMER, Sked_22010, Sked_09540, Sked_15460, Sked_20020, MetaCyc_GHD3_1998_MONOMER, Sked_06760, Sked_30020, MetaCyc_GHD3_2997_MONOMER, MetaCyc_GHD3_674_MONOMER, Sked_19340, Sked_33450, MetaCyc_GHD3_1930_MONOMER, MetaCyc_GHD3_3339_MONOMER, Sked_16330, MetaCyc_GHD3_1606_MONOMER, MetaCyc_GHD3_184_MONOMER, MetaCyc_GHD3_269_MONOMER, MetaCyc_GHD3_305_MONOMER

Subsystem: Glycolysis / Gluconeogenesis